AGORA2 Helicobacter pylori NQ1671: Pyrimidine catabolism
Organism: Helicobacter pylori NQ1671
7 reactions and 6 genes.
Reactions are grouped by the subsystem they have in other AGORA2 strains.

- 2-Deoxy-5-hydroxymethylcytidine-5-diphosphate + ATP ⇌ 2-Deoxy-5-hydroxymethylcytidine-5-triphosphate + ADP in the cytoplasm. ATP:2-deoxy-5-hydroxymethylcytidine-5-diphosphate phosphotransferase, encoded by WP_000813752.1.
- Cytidine + H2O + H+ → Ammonium + Uridine in the cytoplasm. Cytidine Deaminase (EC 3.5.4.5), encoded by HPNQ1671_RS03790.
- Deoxycytidine + H2O + H+ → Deoxyuridine + Ammonium in the cytoplasm. Deoxycytidine Deaminase (EC 3.5.4.5), encoded by HPNQ1671_RS03790.
- dUTP + H2O → dUMP + H+ + Diphosphate in the cytoplasm. DUTP Diphosphatase (EC 3.6.1.-, 3.6.1.23, 3.6.1.9), encoded by WP_000694178.1 or HPNQ1671_RS02000.
- dUMP + H2O → Deoxyuridine + phosphate in the cytoplasm. 5-Nucleotidase (dUMP) (EC 3.1.3.5, 3.1.3.89), encoded by HPNQ1671_RS04545.
- 5,6-dihydrouracil + NAD+ → H+ + NADH + uracil in the cytoplasm. 5, 6-Dihydrouracil:NAD+ Oxidoreductase (EC 1.3.1.1), encoded by WP_000643491.1.
- H+ + NADH + Thymine → 5,6-dihydrothymine + NAD+ in the cytoplasm. 5, 6-Dihydrothymine:NAD+ Oxidoreductase (EC 1.3.1.1), encoded by WP_000643491.1.

Genes: WP_000813752.1, HPNQ1671_RS03790, WP_000694178.1, HPNQ1671_RS02000, HPNQ1671_RS04545, WP_000643491.1